Cell Envelope Biosynthesis in an organism or community that the file does not name
Subsystem of GCF_018458805.1 (pascalaldo/bigg_models_data), a genome-scale metabolic model of an organism or community that the file does not name. It holds 18 reactions and 25 genes.
The model file names no subsystems; reactions are grouped by the subsystem or pathway that their identifiers have in BiGG, VMH, KEGG or MetaCyc, so a group may be only a fragment of its pathway.

1. D-alanine-D-alanine ligase (reversible) (ALAALAr), EC 6.3.2.4
   2 D-Alanine + ATP <=> ADP + D-Alanyl-D-alanine + H+ + Phosphate  (cytosol)
   Genes: CLOINNGCF_018458805_08425 or CLOINNGCF_018458805_20405
   Rhea 11224, 11225; KEGG R01150; MetaNetX MNXR95678

2. UDP-N-acetylmuramoyl-L-alanyl-D-glutamyl-meso-2,6-diaminopimeloyl-D-alanyl-D-alanine synthetase (UGMDDS), EC 6.3.2.10
   D-Alanyl-D-alanine + ATP + UDP-N-acetylmuramoyl-L-alanyl-D-gamma-glutamyl-meso-2,6-diaminopimelate => ADP + H+ + Phosphate + UDP-N-acetylmuramoyl-L-alanyl-D-glutamyl-meso-2,6-diaminopimeloyl-D-alanyl-D-alanine  (cytosol)
   Genes: CLOINNGCF_018458805_07980 or CLOINNGCF_018458805_20410
   MetaNetX MNXR105094

3. Phospho-N-acetylmuramoyl-pentapeptide-transferase (meso-2,6-diaminopimelate) (PAPPT3), EC 2.7.8.13
   Undecaprenyl phosphate + UDP-N-acetylmuramoyl-L-alanyl-D-glutamyl-meso-2,6-diaminopimeloyl-D-alanyl-D-alanine => Undecaprenyl-diphospho-N-acetylmuramoyl-L-alanyl-D-glutamyl-meso-2,6-diaminopimeloyl-D-alanyl-D-alanine + UMP  (cytosol)
   Genes: CLOINNGCF_018458805_05385
   MetaNetX MNXR102373

4. UDP-N-acetylglucosamine-N-acetylmuramyl-(pentapeptide)pyrophosphoryl-undecaprenol N-acetylglucosamine transferase (UAGPT3), EC 2.4.1.227
   UDP-N-acetyl-D-glucosamine + Undecaprenyl-diphospho-N-acetylmuramoyl-L-alanyl-D-glutamyl-meso-2,6-diaminopimeloyl-D-alanyl-D-alanine => H+ + Undecaprenyl-diphospho-N-acetylmuramoyl-(N-acetylglucosamine)-L-ala-D-glu-meso-2,6-diaminopimeloyl-D-ala-D-ala + UDP  (cytosol)
   Genes: CLOINNGCF_018458805_04160
   Rhea 31227, 31228; KEGG R05032, R06174; MetaNetX MNXR139325

5. Fatty-acid-CoA thioesterase (decanoate) (FACOAE100), EC 3.1.2.2
   Decanoyl-CoA (n-C10:0CoA) + H2O => CoA + Decanoate (n-C10:0) + H+  (cytosol)
   MetaNetX MNXR99127

6. Glucosamine-1-phosphate N-acetyltransferase (G1PACT), EC 2.3.1.157, 2.3.1.4
   Acetyl-CoA + D-Glucosamine 1-phosphate => N-Acetyl-D-glucosamine 1-phosphate + CoA + H+  (cytosol)
   Genes: CLOINNGCF_018458805_09240 or CLOINNGCF_018458805_09600 or CLOINNGCF_018458805_18485
   MetaNetX MNXR99841

7. UDP-N-acetylglucosamine diphosphorylase (UAGDP), EC 2.7.7.23
   N-Acetyl-D-glucosamine 1-phosphate + H+ + UTP => Diphosphate + UDP-N-acetyl-D-glucosamine  (cytosol)
   Genes: CLOINNGCF_018458805_09240 or CLOINNGCF_018458805_09600 or CLOINNGCF_018458805_18485
   MetaNetX MNXR105033

8. UDP-N-acetylglucosamine 1-carboxyvinyltransferase (UAGCVT), EC 2.5.1.7
   Phosphoenolpyruvate + UDP-N-acetyl-D-glucosamine => Phosphate + UDP-N-acetyl-3-O-(1-carboxyvinyl)-D-glucosamine  (cytosol)
   Genes: CLOINNGCF_018458805_09710
   Rhea 18681, 18682; KEGG R00660; MetaNetX MNXR105032

9. UDP-N-acetylenolpyruvoylglucosamine reductase (UAPGR), EC 1.3.1.98
   H+ + NADPH + UDP-N-acetyl-3-O-(1-carboxyvinyl)-D-glucosamine => NADP+ + UDP-N-acetylmuramate  (cytosol)
   Genes: CLOINNGCF_018458805_03750 or CLOINNGCF_018458805_04155
   Rhea 12248, 12249; KEGG R03192; MetaNetX MNXR141027

10. UDP-N-acetylmuramoyl-L-alanine synthetase (UAMAS), EC 6.3.2.8
   L-Alanine + ATP + UDP-N-acetylmuramate => ADP + H+ + Phosphate + UDP-N-acetylmuramoyl-L-alanine  (cytosol)
   Genes: CLOINNGCF_018458805_06675
   Rhea 23372, 23373; KEGG R03193; MetaNetX MNXR141024

11. UDP-N-acetylmuramoyl-L-alanyl-D-glutamate synthetase (UAMAGS), EC 6.3.2.9
   ATP + D-Glutamate + UDP-N-acetylmuramoyl-L-alanine => ADP + H+ + Phosphate + UDP-N-acetylmuramoyl-L-alanyl-D-glutamate  (cytosol)
   Genes: CLOINNGCF_018458805_05380
   Rhea 16429, 16430; KEGG R02783; MetaNetX MNXR105038

12. UDP-N-acetylmuramoyl-L-alanyl-D-glutamyl-meso-2,6-diaminopimelate synthetase (UAAGDS), EC 6.3.2.13
   Meso-2,6-Diaminoheptanedioate + ATP + UDP-N-acetylmuramoyl-L-alanyl-D-glutamate => ADP + H+ + Phosphate + UDP-N-acetylmuramoyl-L-alanyl-D-gamma-glutamyl-meso-2,6-diaminopimelate  (cytosol)
   Genes: CLOINNGCF_018458805_03350
   MetaNetX MNXR105013

13. UTP-glucose-1-phosphate uridylyltransferase (irreversible) (GALUi), EC 2.7.7.64, 2.7.7.9
   D-Glucose 1-phosphate + H+ + UTP => Diphosphate + UDPglucose  (cytosol)
   Genes: CLOINNGCF_018458805_09240 or CLOINNGCF_018458805_18485
   Rhea 19889, 19890; KEGG R00289; MetaNetX MNXR143121

14. Glutamine-fructose-6-phosphate transaminase (GF6PTA), EC 2.6.1.16
   D-Fructose 6-phosphate + L-Glutamine => D-Glucosamine 6-phosphate + L-Glutamate  (cytosol)
   Genes: CLOINNGCF_018458805_00775 or CLOINNGCF_018458805_09490 or CLOINNGCF_018458805_14565 or CLOINNGCF_018458805_19085 or CLOINNGCF_018458805_19390
   MetaNetX MNXR100107

15. Phosphoglucosamine mutase (PGAMT), EC 5.4.2.10
   D-Glucosamine 1-phosphate <=> D-Glucosamine 6-phosphate  (cytosol)
   Genes: CLOINNGCF_018458805_21845
   Rhea 23424, 23425; KEGG R02060; MetaNetX MNXR102526

16. Glutamate racemase (GLUR), EC 5.1.1.3
   D-Glutamate <=> L-Glutamate  (cytosol)
   Genes: CLOINNGCF_018458805_05885
   Rhea 12813, 12814; KEGG R00260; MetaNetX MNXR100288

17. Myo-inositol 1-phosphatase (MI1PP), EC 3.1.3.25
   H2O + 1D-myo-Inositol 1-phosphate => Myo-Inositol + Phosphate  (cytosol)
   Genes: CLOINNGCF_018458805_08050 or CLOINNGCF_018458805_21030
   Rhea 27670, 27671; KEGG R01185; MetaNetX MNXR101570

18. Undecaprenyl-diphosphatase (UDCPDP)
   H2O + Undecaprenyl diphosphate => H+ + Phosphate + Undecaprenyl phosphate  (cytosol)
   Genes: CLOINNGCF_018458805_05375
   Rhea 17069, 17070; MetaNetX MNXR105042